"Histidine metabolism" in an organism or community that the file does not name
Subsystem of iPfu, Genome-scale metabolic model of Pyrococcus furiosus Strain DSM 3638 (zhanglab/GEM-iPfu), a genome-scale metabolic model of an organism or community that the file does not name. It holds 10 reactions and 9 genes.

reaction | equation | compartment | EC | gene rule | PMID
1-(5-phospho-D-ribosyl)-ATP:diphosphate phospho-alpha-D-ribosyl-transferase | Diphosphate + 1-(5-Phospho-D-ribosyl)-ATP <=> ATP + 5-Phospho-alpha-D-ribose 1-diphosphate (PRPP) | cytosol | 2.4.2.17 | PF1658 and PF1657 | -
Histidinol-phosphate phosphatase, monofunctional DDDD-type (HolPase) | H2O + L-Histidinol phosphate => Phosphate + L-Histidinol | cytosol | 3.1.3.15 | PF1666 | 18223080
L-Histidinol:NAD+ oxidoreductase | NAD + L-Histidinol => NADH + Proton (H+) + L-Histidinal | cytosol | 1.1.1.23 | PF1659 | -
L-histidinal:NAD+ oxidoreductase | H2O + NAD + L-Histidinal => NADH + Proton (H+) + L-Histidine (His-L) | cytosol | 1.1.1.23 | PF1659 | -
L-histidine:2-oxoglutarate aminotransferase | 2-Oxoglutarate (Akg) + L-Histidine (His-L) <=> L-Glutamic acid (Glu-L) + Imidazol-5-yl-pyruvate | cytosol | 2.6.1.38 | - | 24163338
Phosphoribosyl-ATP pyrophosphohydrolase | H2O + 1-(5-Phospho-D-ribosyl)-ATP => Diphosphate + Phosphoribosyl-AMP | cytosol | 3.6.1.31 | PF1664 | -
1-(5-phospho-D-ribosyl)-AMP 1,6-hydrolase | H2O + Phosphoribosyl-AMP => 5-(5-Phospho-D-ribosylaminoformimino)-1-(5-phosphoribosyl)-imidazole-4-carboxamide | cytosol | 3.5.4.19 | PF1664 | -
N-(5-phospho-D-ribosylformimino)-5-amino-1- (5-phospho-D-ribosyl)-4-imidazolecarboxamide ketol-isomerase | 5-(5-Phospho-D-ribosylaminoformimino)-1-(5-phosphoribosyl)-imidazole-4-carboxamide => N-(5'-Phospho-D-1'-ribulosylformimino)-5-amino-1-(5''-phospho-D-ribosyl)-4-imidazolecarboxamide | cytosol | 5.3.1.16 | PF1662 | -
Imidazole glycerol 3-phosphate synthase | L-Glutamine (Gln-L) + N-(5'-Phospho-D-1'-ribulosylformimino)-5-amino-1-(5''-phospho-D-ribosyl)-4-imidazolecarboxamide => L-Glutamic acid (Glu-L) + D-erythro-1-(Imidazol-4-yl)glycerol 3-phosphate + 5-Amino-1-(5-Phospho-D-ribosyl)imidazole-4-carboxamide | cytosol | 4.3.2.10 | PF1661 and PF1663 | -
D-erythro-1-(Imidazol-4-yl)glycerol 3-phosphate hydro-lyase | D-erythro-1-(Imidazol-4-yl)glycerol 3-phosphate => H2O + 3-(Imidazol-4-yl)-2-oxopropyl phosphate | cytosol | 4.2.1.19 | PF1660 | 27717128

Genes: PF1658, PF1657, PF1659, PF1666, PF1660, PF1664, PF1661, PF1663, PF1662